Pathway: Vitamin B6 metabolism - Streptococcus pyogenes MGAS315 (serotype M3)
KEGG pathway spg00750
Organism: Streptococcus pyogenes MGAS315 (serotype M3) (Prokaryotes > Bacteria > Bacilli > Streptococcus)
Projected from a reference pathway through KEGG orthologs, so not all of it need apply to this organism.
Class: Metabolism > Metabolism of cofactors and vitamins

[Reactions]
* Pyridoxal => Pyridoxal phosphate. ATP + Pyridoxal <=> ADP + Pyridoxal phosphate (R00174, EC 2.7.1.35). Catalysed by pyridoxine kinase: pdxK (SpyM3_0849), thiD (SpyM3_1638).
* Pyridoxine => Pyridoxine phosphate. ATP + Pyridoxine <=> ADP + Pyridoxine phosphate (R01909, EC 2.7.1.35). Catalysed by pyridoxine kinase: pdxK, thiD.
* Pyridoxamine => Pyridoxamine phosphate. ATP + Pyridoxamine <=> ADP + Pyridoxamine phosphate (R02493, EC 2.7.1.35). Catalysed by pyridoxine kinase: pdxK, thiD.

[Compounds on the reference map, across all species]
Pyridoxal phosphate; L-Glutamine; D-Ribose 5-phosphate; D-Glyceraldehyde 3-phosphate; Succinate semialdehyde; Pyridoxal; Glycolaldehyde; D-Erythrose 4-phosphate; Pyridoxine; Pyridoxamine; Pyridoxine phosphate; Pyridoxamine phosphate; 4-Pyridoxate; 4-Pyridoxolactone; 2-(Acetamidomethylene)succinate; 3-Hydroxy-2-methylpyridine-5-carboxylate; 4-Phospho-D-erythronate; 2-(Hydroxymethyl)-4-oxobutanoate; 3-Hydroxy-2-methylpyridine-4,5-dicarboxylate; 2-(Hydroxymethyl)-3-(acetamidomethylene)succinate; 3-Hydroxy-4-hydroxymethyl-2-methylpyridine-5-carboxylate; 2-Methyl-3-hydroxy-5-formylpyridine-4-carboxylate; Isopyridoxal; 5-Pyridoxolactone; 2-Oxo-3-hydroxy-4-phosphobutanoate; O-Phospho-4-hydroxy-L-threonine; 4-Hydroxy-L-threonine; 2-Amino-3-oxo-4-phosphonooxybutyrate; 3-Amino-2-oxopropyl phosphate

[Related pathways]
* Glycolysis / Gluconeogenesis; Pentose phosphate pathway; Glyoxylate and dicarboxylate metabolism; Butanoate metabolism; Thiamine metabolism
